# Pinene, camphor and geraniol degradation - Nocardioides sp. WV_118_6
KEGG pathway nocw00907
Organism: Nocardioides sp. WV_118_6 (Prokaryotes > Bacteria > Actinomycetota > Nocardioides)
Derived from the reference map by orthology, which does not show that the pathway is active here.
Only part of this genome's gene assignments is listed here.
Class: Metabolism > Metabolism of terpenoids and polyketides

[Reactions]
* 7-Methyl-3-oxo-6-octenoyl-CoA => 5-Methylhex-4-enoyl-CoA. 7-Methyl-3-oxo-6-octenoyl-CoA + CoA <=> 5-Methylhex-4-enoyl-CoA + Acetyl-CoA (R08091, EC 2.3.1.16). Catalysed by acetyl-CoA acyltransferase: ABFU82_07415, ABFU82_07505.
* (2E)-5-Methylhexa-2,4-dienoyl-CoA => 3-Hydroxy-5-methylhex-4-enoyl-CoA. (2E)-5-Methylhexa-2,4-dienoyl-CoA + H2O <=> 3-Hydroxy-5-methylhex-4-enoyl-CoA (R08093, EC 4.2.1.17). Catalysed by enoyl-CoA hydratase: ABFU82_10850.
* 5-Methyl-3-oxo-4-hexenoyl-CoA => 3-Methylcrotonyl-CoA. 5-Methyl-3-oxo-4-hexenoyl-CoA + CoA <=> 3-Methylcrotonyl-CoA + Acetyl-CoA (R08095, EC 2.3.1.16). Catalysed by acetyl-CoA acyltransferase: ABFU82_07415, ABFU82_07505.
* cis-2-Methyl-5-isopropylhexa-2,5-dienoyl-CoA => 3-Hydroxy-2,6-dimethyl-5-methylene-heptanoyl-CoA. cis-2-Methyl-5-isopropylhexa-2,5-dienoyl-CoA + H2O <=> 3-Hydroxy-2,6-dimethyl-5-methylene-heptanoyl-CoA (R06411, EC 4.2.1.17). Catalysed by enoyl-CoA hydratase: ABFU82_10850.
* trans-2-Methyl-5-isopropylhexa-2,5-dienoyl-CoA => 3-Hydroxy-2,6-dimethyl-5-methylene-heptanoyl-CoA. trans-2-Methyl-5-isopropylhexa-2,5-dienoyl-CoA + H2O <=> 3-Hydroxy-2,6-dimethyl-5-methylene-heptanoyl-CoA (R06412, EC 4.2.1.17). Catalysed by enoyl-CoA hydratase: ABFU82_10850.
